Path2Models BMID000000141630: Reactions with no subsystem (part 6 of 6)
Organism: Salmonella enterica subsp. enterica serovar Typhi str. P-stx-12
889 reactions and 577 genes.

- D-alanine zwitterion + UDP-N-acetylmuramoyl-L-alanyl-γ-D-glutamyl-L-lysyl-D-alanine ⇌ UDP-N-acetylmuramoyl-L-alanyl-gamma-D-glutamyl-L-lysyl-D-alanyl-D-alanine(3-) + H2O in the intracellular. MNXR35070_i (EC 3.4.17.14), encoded by MetaCyc_GH9O_1039_MONOMER or MetaCyc_GH9O_4106_MONOMER.
- H(+) + UDP-N-acetylmuramoyl-L-alanyl-gamma-D-glutamyl-L-lysyl-D-alanyl-D-alanine(3-) + ADP + phosphate ⇌ ATP + D-alanyl-D-alanine + UDP-N-acetylmuramoyl-L-alanyl-D-gamma-glutamyl-L-lysine(3-) in the intracellular. MNXR26369_i (EC 6.3.2.10), encoded by MetaCyc_GH9O_157_MONOMER.
- 4 H2O + 2 a peptidoglycan dimer (mycobacteria) ⇌ H(+) + a peptidoglycan with D,D cross-links (mycobacteria) + 4 D-alanine zwitterion + ω, mono-trans,octa-cis-decaprenyl diphosphate in the intracellular. MNXR21182_i, no gene assigned.
- H(+) + ω, mono-trans,octa-cis-decaprenyl diphosphate + a peptidoglycan dimer (mycobacteria) ⇌ 2 N-acetylglucosamine--N-acetylmuramyl-(pentapeptide) pyrophosphoryl-decaprenol in the intracellular. MNXR21372_i (EC 2.4.1.-), no gene assigned.
- 4 H2O + 2 a peptidoglycan dimer (mycobacteria) ⇌ H(+) + a peptidoglycan with L,D cross-links (mycobacteria) + 4 D-alanine zwitterion + ω, mono-trans,octa-cis-decaprenyl diphosphate in the intracellular. MNXR21181_i, no gene assigned.
- H2O + L-alanyl-gamma-D-glutamyl-meso-diaminopimelate-D-alanine ⇌ L-alanyl-gamma-D-glutamyl-meso-diaminopimelate + D-alanine zwitterion in the intracellular. MNXR26737_i (EC 3.4.17.13), encoded by MetaCyc_GH9O_1417_MONOMER.
- L-alanyl-D-glutamate + meso-2,6-diaminopimelic acid dizwitterion ⇌ L-alanyl-gamma-D-glutamyl-meso-diaminopimelate + H2O in the intracellular. MNXR26670_i, encoded by MetaCyc_GH9O_1576_MONOMER.
- H(+) + a peptidoglycan dimer (meso-diaminopimelate containing) + Undecaprenyl diphosphate ⇌ 2 N-acetylmuramoyl-L-alanyl-D-glutamyl-meso-2,6-diaminopimelyl-D-alanyl-D-alanine-diphosphoundecaprenyl-N-acetylglucosamine in the intracellular. MNXR63920_i (EC 2.4.1.129), encoded by MetaCyc_GH9O_4134_MONOMER.
- undecaprenyldiphosphonato-N-acetyl-(N-acetylglucosaminyl)muramoyl-L-alanyl-gamma-D-glutamyl-L-lysyl-D-alanyl-D-alanine + peptidoglycan ⇌ peptidoglycan + Undecaprenyl diphosphate in the intracellular. MNXR61525_i (EC 2.4.1.129), encoded by MetaCyc_GH9O_4335_MONOMER.
- H(+) + CoA + N(2)-(3-carboxylatopropionyl)-L-arginine(1-) ⇌ L-argininium(1+) + succinyl-CoA in the intracellular. MNXR61879_i (EC 2.3.1.109), encoded by MetaCyc_GH9O_2036_MONOMER.
- H(+) + CoA + succinate(2-) + GTP ⇌ GDP(2-) + phosphate + succinyl-CoA in the intracellular. MNXR64188_i (EC 6.2.1.4), encoded by MetaCyc_GH9O_2790_MONOMER or MetaCyc_GH9O_2791_MONOMER.
- CoA + O-succinyl-L-homoserinate(1-) ⇌ L-homoserine zwitterion + succinyl-CoA in the intracellular. MNXR61980_i (EC 2.3.1.46), encoded by MetaCyc_GH9O_5164_MONOMER.
- H(+) + N(2)-succinyl-L-ornithinate(1-) + CoA ⇌ L-ornithinium(1+) + succinyl-CoA in the intracellular. MNXR63343_i (EC 2.3.1.109), encoded by MetaCyc_GH9O_2036_MONOMER.
- H2O + (S)-2,3,4,5-tetrahydrodipicolinate(2-) + succinyl-CoA ⇌ CoA + L-2-succinylamino-6-oxoheptanedioate(3-) in the intracellular. MNXR64196_i (EC 2.3.1.117), encoded by MetaCyc_GH9O_271_MONOMER.
- H(+) + guanosine 3',5'-bis(diphosphate) + AMP ⇌ ATP + GDP(2-) in the intracellular. MNXR55552_i (EC 2.7.6.5), encoded by MetaCyc_GH9O_3668_MONOMER or MetaCyc_GH9O_4632_MONOMER.
- H2O + dGDP + an oxidized NrdH glutaredoxin-like protein ⇌ GDP(2-) + a reduced NrdH glutaredoxin-like protein in the intracellular. MNXR63988_i (EC 1.17.4.-), no gene assigned.
- H2O + dADP + an oxidized NrdH glutaredoxin-like protein ⇌ ADP + a reduced NrdH glutaredoxin-like protein in the intracellular. MNXR63987_i (EC 1.17.4.-), no gene assigned.
- CDP + an oxidized NrdH glutaredoxin-like protein ⇌ H2O + dCDP + a reduced NrdH glutaredoxin-like protein in the intracellular. MNXR62119_i (EC 1.17.4.-), no gene assigned.
- UDP + a reduced NrdH glutaredoxin-like protein ⇌ H2O + dUDP + an oxidized NrdH glutaredoxin-like protein in the intracellular. MNXR63986_i (EC 1.17.4.-), no gene assigned.
- H(+) + CoA + itaconate(2-) + GTP ⇌ itaconyl-CoA(5-) + GDP(2-) + phosphate in the intracellular. Itaconate:CoA ligase (GDP-forming) (EC 6.2.1.4), encoded by MetaCyc_GH9O_2790_MONOMER or MetaCyc_GH9O_2791_MONOMER.
- 2 a biotinylated [BCCP monomer] ⇌ a biotinylated [BCCP dimer] in the intracellular. MNXR22800_i, no gene assigned.
- keto-D-fructuronate ⇌ D-glucuronate in the intracellular. MNXR61965_i (EC 5.3.1.12), encoded by MetaCyc_GH9O_3907_MONOMER.
- adenine + 2'-(5''-triphosphoribosyl)-3'-dephospho-CoA ⇌ ATP + 3'-dephospho-CoA(2-) in the intracellular. ATP:3'-dephospho-CoA 5-triphosphoribosyltransferase (EC 2.7.8.25), encoded by MetaCyc_GH9O_2934_MONOMER.
- uracil + an AP(apurinic or apyrimidinic) site created by glycosylic bond cleavage ⇌ a DNA with uracil in the intracellular. MNXR24137_i (EC 3.2.2.27), encoded by MetaCyc_GH9O_327_MONOMER.
- a [lipoyl-carrier protein] N6-lipoyl-L-lysine + glycine cleavage system lipoyl carrier ⇌ a [glycine-cleavage complex H protein] N6-lipoyl-L-lysine + lipoylprotein in the intracellular. MNXR62752_i (EC 2.3.1.200), no gene assigned.
- O-phosphonato-L-homoserine(2-) + L-cysteine zwitterion ⇌ L-cystathionine dizwitterion + phosphate in the intracellular. MNXR20243_i (EC 2.5.1.-), encoded by MetaCyc_GH9O_5071_MONOMER.
- H(+) + ascorbate + L-dehydroascorbate ⇌ 2 Ascorbate radical in the intracellular. MNXR57496_i (EC 1.11.1.11), no gene assigned.
- 2 H2O + 2 Ascorbate radical ⇌ 2 H(+) + 2 ascorbate + hydrogen peroxide in the intracellular. MNXR56782_i (EC 1.11.1.11), no gene assigned.
- H(+) + 2 ascorbate + hydrogen peroxide ⇌ ascorbate + 2 H2O + L-dehydroascorbate in the intracellular. MNXR22154_i (EC 1.11.1.11), no gene assigned.
- H(+) + H2O + L-dehydroascorbate ⇌ dehydroascorbate (bicyclic form) in the intracellular. MNXR22392_i, no gene assigned.
- 3 H(+) + cyclic-2,3-O-oxalyl-L-threonate ⇌ dehydroascorbate (bicyclic form) in the intracellular. MNXR22397_i, no gene assigned.
- 3 H(+) + L-threonate + oxalate(2-) ⇌ hydrogen peroxide + dehydroascorbate (bicyclic form) in the intracellular. MNXR22393_i, no gene assigned.
- H(+) + 2,3-diketogulonate ⇌ dehydroascorbate (bicyclic form) in the intracellular. MNXR22391_i, no gene assigned.
- isocitrate(3-) ⇌ citrate in the intracellular. citrate hydroxymutase (EC 4.2.1.3), encoded by STBHUCCB_17240 or STBHUCCB_1830.
- (2S)-2-isopropylmalate(2-) ⇌ (2R,3S)-3-isopropylmalate(2-) in the intracellular. 3-isopropylmalate dehydratase (EC 4.2.1.33), encoded by STBHUCCB_1310 or STBHUCCB_1300 or MetaCyc_GH9O_139_MONOMER or MetaCyc_GH9O_140_MONOMER or MetaCyc_GH9O_3264_MONOMER.
- H(+) + ADP + an N-acyl-D-mannosamine 6-phosphate ⇌ ATP + an N-acyl-D-mannosamine in the intracellular. MNXR20574_i (EC 2.7.1.60), encoded by MetaCyc_GH9O_4150_MONOMER.
- a 3'-terminal unsaturated sugar + a 5'-phosphopolynucleotide ⇌ a DNA containing abasic site in the intracellular. MNXR20028_i (EC 4.2.99.18), encoded by MetaCyc_GH9O_1864_MONOMER.
- a DNA containing pyrimidine dimer + H2O ⇌ a DNA containing abasic site in the intracellular. MNXR61737_i (EC 3.2.2.17), encoded by MetaCyc_GH9O_5147_MONOMER.
- a C terminal 32 aminoacid peptide + a large subunit of hydrogenase 3 ⇌ a precursor of large subunit of hydrogenase 3 + H2O in the intracellular. MNXR63865_i (EC 3.4.23.51), encoded by MetaCyc_GH9O_3530_MONOMER.
- an AP(apurinic or apyrimidinic) site created by glycosylic bond cleavage ⇌ AP site removed from DNA in the intracellular. MNXR19648_i (EC 3.1.21.2), encoded by MetaCyc_GH9O_803_MONOMER.
- cyclobutadipyrimidine ⇌ DNA-Adjacent-Pyrimidines in the intracellular. MNXR61929_i (EC 4.1.99.3), encoded by MetaCyc_GH9O_2822_MONOMER.
- H2O + 1D-myo-inositol 6-phosphate(2-) ⇌ myo-inositol + phosphate in the intracellular. MNXR58022_i (EC 3.1.3.25), encoded by MetaCyc_GH9O_2429_MONOMER.
- myo-inositol + phosphate ⇌ 1D-myo-inositol (5)-monophosphate + H2O in the intracellular. MNXR62244_i (EC 3.1.3.25), encoded by MetaCyc_GH9O_2429_MONOMER.
- H2O + myo-inositol monophosphate ⇌ myo-inositol + phosphate in the intracellular. MNXR37344_i (EC 3.1.3.25), encoded by MetaCyc_GH9O_2429_MONOMER.
- H2O + 1D-myo-inositol (2) monophosphate ⇌ myo-inositol + phosphate in the intracellular. MNXR63326_i, no gene assigned.
- a DNA segment ⇌ a DNA segment in reverse orientation in the intracellular. MNXR24194_i (EC 5.99.1.-), encoded by MetaCyc_GH9O_3509_MONOMER.
- an AP(apurinic or apyrimidinic) site created by glycosylic bond cleavage ⇌ a damaged DNA (purine or pyrimidine) in the intracellular. MNXR24139_i (EC 3.2.2.23), encoded by MetaCyc_GH9O_4614_MONOMER.
- D-arabinose 5-phosphate ⇌ D-ribulose 5-phosphate(2-) in the intracellular. D-arabinose-5-phosphate aldose-ketose-isomerase (EC 5.3.1.13), encoded by MetaCyc_GH9O_3520_MONOMER or MetaCyc_GH9O_4123_MONOMER.
- H(+) + D-ribulose 5-phosphate(2-) + ADP ⇌ ATP + D-ribulose in the intracellular. MNXR4586_i (EC 2.7.1.16, 2.7.1.47), no gene assigned.
- D-lyxose ⇌ D-ribulose in the intracellular. MNXR61924_i (EC 5.3.1.3), encoded by MetaCyc_GH9O_3695_MONOMER.
- H(+) + H2O + guanidine + (S)-1-pyrroline-5-carboxylate ⇌ H(+) + N(omega)-hydroxyarginine in the intracellular. MNXR9565_i (EC 1.14.11.34), no gene assigned.
- H(+) + L-xylulose 5-phosphate(2-) + ADP ⇌ L(or D)-ribulose + ATP in the intracellular. MNXR62122_i (EC 2.7.1.16), encoded by MetaCyc_GH9O_129_MONOMER.
- H(+) + ADP + L-ribulose 5-phosphate(2-) ⇌ ATP + L-ribulose in the intracellular. MNXR5448_i (EC 2.7.1.16), no gene assigned.
- L-ribulose ⇌ L-arabinopyranose in the intracellular. MNXR5440_i (EC 5.3.1.4), encoded by MetaCyc_GH9O_128_MONOMER.
- a peptidoglycan polymer ⇌ a peptidoglycan polymer with GlcNAc end + a peptidoglycan polymer with 1,6-anhydromuropeptide end in the intracellular. MNXR24217_i (EC 3.2.1.-), encoded by MetaCyc_GH9O_3346_MONOMER or MetaCyc_GH9O_3511_MONOMER or MetaCyc_GH9O_3710_MONOMER or MetaCyc_GH9O_5749_MONOMER.
- a protein with correct disulfide bonds ⇌ a protein with incorrect disulfide bonds in the intracellular. MNXR20038_i (EC 5.3.4.1), encoded by MetaCyc_GH9O_2948_MONOMER or MetaCyc_GH9O_4946_MONOMER.
- H(+) + serine zwitterion + phosphate ⇌ H(+) + O-phosphonatooxyserine(2-) + H2O in the intracellular. MNXR56429_i (EC 3.1.3.3), encoded by MetaCyc_GH9O_5745_MONOMER.
- H2O + crotonobetainyl-CoA ⇌ L-carnitinyl-CoA in the intracellular. MNXR61895_i (EC 4.2.1.-), encoded by MetaCyc_GH9O_85_MONOMER.
- H(+) + H2O + N-methylmyosmine ⇌ H(+) + pseudooxynicotine in the intracellular. MNXR62778_i, no gene assigned.
- a tRNA pseudouridine38-40 ⇌ a tRNA uridine38-40 in the intracellular. MNXR48354_i (EC 5.4.99.12), encoded by MetaCyc_GH9O_120_MONOMER or MetaCyc_GH9O_600_MONOMER or MetaCyc_GH9O_3633_MONOMER or MetaCyc_GH9O_3677_MONOMER or MetaCyc_GH9O_4086_MONOMER.
- a DNA containing 6-O-methylguanine + peptidyl-cysteine ⇌ DNA (without 6-O-methylguanine) + a protein-S-methyl-L-cysteine in the intracellular. MNXR61487_i (EC 2.1.1.63), encoded by MetaCyc_GH9O_1600_MONOMER.
- H2O + benzyl benzoate ⇌ H(+) + benzoate + benzyl alcohol in the intracellular. MNXR21353_i, no gene assigned.
- H2O + benzoyl-CoA ⇌ H(+) + CoA + benzoate in the intracellular. MNXR9766_i (EC 3.1.2.23), no gene assigned.
- CoA + benzyl benzoate ⇌ benzoyl-CoA + benzyl alcohol in the intracellular. benzoyl-CoA:benzyl alcohol O-benzoyltransferase (EC 2.3.1.196), no gene assigned.
- beta-D-galactose ⇌ alpha-D-galactose in the intracellular. MNXR8754_i (EC 5.1.3.3, 5.1.3.-), encoded by MetaCyc_GH9O_2745_MONOMER.
- H(+) + alpha-D-galactose 1-phosphate(2-) + ADP ⇌ ATP + alpha-D-galactose in the intracellular. MNXR20373_i (EC 2.7.1.6), encoded by MetaCyc_GH9O_2744_MONOMER.
- stachyose + H2O ⇌ alpha-D-galactose + raffinose in the intracellular. MNXR21524_i (EC 3.2.1.22), encoded by MetaCyc_GH9O_5289_MONOMER.
- A + alpha-D-galactose ⇌ H2O + alpha-D-galactoside in the intracellular. MNXR62547_i (EC 3.2.1.22), encoded by MetaCyc_GH9O_5289_MONOMER.
- H2O + beta-melibiose ⇌ beta-D-glucose + alpha-D-galactose in the intracellular. MNXR20123_i (EC 3.2.1.22), encoded by MetaCyc_GH9O_5289_MONOMER.
- H2O + alpha,alpha-trehalose 6-phosphate(2-) ⇌ beta-D-glucose + beta-D-glucose 6-phosphate(2-) in the intracellular. MNXR24841_i (EC 3.2.1.93), encoded by MetaCyc_GH9O_5594_MONOMER.
- beta-D-glucose + alpha-D-xylose ⇌ isoprimeverose + H2O in the intracellular. MNXR22119_i (EC 3.2.1.177), encoded by MetaCyc_GH9O_4640_MONOMER.
- H2O + raffinose ⇌ sucrose + alpha-D-galactose in the intracellular. MNXR6513_i (EC 3.2.1.-, 3.2.1.22), encoded by MetaCyc_GH9O_5289_MONOMER.
- H2O + sugar phosphate ⇌ sucrose + phosphate in the intracellular. Sugar-phosphate phosphohydrolase (EC 3.1.3.23), encoded by MetaCyc_GH9O_4759_MONOMER or MetaCyc_GH9O_4905_MONOMER.
- 2 H(+) + (E)-cinnamoyl-CoA(4-) ⇌ 3-phenylpropionyl-CoA in the intracellular. MNXR62091_i, no gene assigned.
- sedoheptulose 7-phosphate(2-) ⇌ D-glycero-D-manno-heptose 7-phosphate in the intracellular. D-glycero-beta-D-manno-heptose-7-phosphate aldose-ketose-isomerase (EC 5.3.1.28), encoded by MetaCyc_GH9O_3285_MONOMER.
- H(+) + D-glycero-beta-D-manno-heptose 1,7-bisphosphate + ADP ⇌ D-glycero-D-manno-heptose 7-phosphate + ATP in the intracellular. MNXR58824_i (EC 2.7.1.167), encoded by MetaCyc_GH9O_3985_MONOMER.
- single-stranded DNA ⇌ a short RNA Segment in the intracellular. MNXR63873_i (EC 2.7.7.-), encoded by MetaCyc_GH9O_3996_MONOMER.
- ATP + cob(I)yrinate a,c-diamide ⇌ adenosylcob(III)yrinate a,c-diamide + triphosphate(4-) in the intracellular. MNXR62102_i (EC 2.5.1.17), encoded by MetaCyc_GH9O_1523_MONOMER.
- double-stranded DNA ⇌ a 5' phosphodinucleotide + a 5'-phosphooligonucleotide in the intracellular. MNXR61645_i (EC 3.1.21.1), encoded by MetaCyc_GH9O_4922_MONOMER.
- double-stranded DNA ⇌ a 5'-phosphooligonucleotide in the intracellular. MNXR63859_i (EC 3.1.11.5), encoded by MetaCyc_GH9O_3715_MONOMER or MetaCyc_GH9O_3716_MONOMER or MetaCyc_GH9O_3718_MONOMER.
- H2O + adenosine 3',5'-bisphosphate ⇌ AMP + phosphate in the intracellular. Adenosine 3',5'-bisphosphate 3'-phosphohydrolase (EC 3.1.3.7), encoded by MetaCyc_GH9O_5532_MONOMER.
- peptidylproline (ω = 180) ⇌ peptidylproline (ω = 0) in the intracellular. MNXR49336_i (EC 5.2.1.8), encoded by MetaCyc_GH9O_116_MONOMER or MetaCyc_GH9O_3021_MONOMER or MetaCyc_GH9O_3117_MONOMER or MetaCyc_GH9O_4284_MONOMER or MetaCyc_GH9O_4286_MONOMER or MetaCyc_GH9O_4308_MONOMER or MetaCyc_GH9O_5521_MONOMER.
- an epoxyqueuosine34 in tRNA ⇌ queuosine at position 34 of a tRNA in the intracellular. MNXR49556_i, encoded by MetaCyc_GH9O_5477_MONOMER.
- (6R)-5,10-methenyltetrahydrofolate + ADP + phosphate ⇌ (6S)-5-formyltetrahydrofolate(2-) + ATP in the intracellular. MNXR2316_i (EC 6.3.3.2), encoded by MetaCyc_GH9O_3805_MONOMER.
- aldehydo-D-xylose ⇌ D-xylulose in the intracellular. MNXR32942_i (EC 5.3.1.5), encoded by MetaCyc_GH9O_4536_MONOMER.
- H(+) + D-xylulose 5-phosphate(2-) + ADP ⇌ ATP + D-xylulose in the intracellular. MNXR5372_i (EC 2.7.1.17), encoded by MetaCyc_GH9O_4535_MONOMER.
- H2O + Asn-tRNA(Asn) ⇌ 2 H(+) + L-asparagine zwitterion + tRNA(Asn) in the intracellular. MNXR62606_i (EC 3.1.1.29), encoded by MetaCyc_GH9O_1441_MONOMER.
- GlcNAc-1,6-anhMurNAc-L-Ala-γ-D-Glu-DAP-D-Ala + H2O ⇌ N-acetyl-β-D-glucosamine(anhydrous)-N-acetylmuramate + L-alanyl-gamma-D-glutamyl-meso-diaminopimelate-D-alanine in the intracellular. MNXR24228_i (EC 3.5.1.28), encoded by MetaCyc_GH9O_181_MONOMER or MetaCyc_GH9O_502_MONOMER or MetaCyc_GH9O_3511_MONOMER or MetaCyc_GH9O_3713_MONOMER or MetaCyc_GH9O_5480_MONOMER.
- N-acetyl-beta-D-glucosamine + 1,6-anhydro-N-acetyl-beta-muramate ⇌ N-acetyl-β-D-glucosamine(anhydrous)-N-acetylmuramate + H2O in the intracellular. MNXR63890_i (EC 3.2.1.52), encoded by MetaCyc_GH9O_2310_MONOMER.
- 3-methyladenine + a DNA containing a purinic site ⇌ a DNA with alkylated adenine + H2O in the intracellular. MNXR24216_i (EC 3.2.2.20), encoded by MetaCyc_GH9O_4515_MONOMER.
- beta-D-glucose 1-phosphate(2-) ⇌ alpha-D-glucose 1-phosphate(2-) in the intracellular. MNXR37313_i, no gene assigned.
- H(+) + dTDP + alpha-D-FucNAc4-(1->4)-beta-D-ManNAcA-(1->4)-D-GlcNAc-undecaprenyl diphosphate ⇌ beta-D-ManNAcA-(1->4)-alpha-D-GlcNAc-1-diphospho-ditrans,octacis-undecaprenol + dTDP-4-acetamido-4,6-dideoxy-D-galactose in the intracellular. MNXR61951_i (EC 2.4.1.-), encoded by MetaCyc_GH9O_4862_MONOMER.
- H2O + phosphatidylglycerophosphate (1-octadecenoyl(9Z), 2-palmitoyl) ⇌ phosphate + 1-18:1-2-16:0-phosphatidylglycerol in the intracellular. MNXR62919_i (EC 3.1.3.27), encoded by MetaCyc_GH9O_1538_MONOMER or MetaCyc_GH9O_3156_MONOMER.
- H(+) + D-hexose 6-phosphate + ADP ⇌ D-hexose + ATP in the intracellular. ATP:D-hexose 6-phosphotransferase (EC 2.7.1.1), encoded by MetaCyc_GH9O_555_MONOMER.
- D-galacturonate ⇌ D-tagaturonate in the intracellular. MNXR2850_i (EC 5.3.1.12), encoded by MetaCyc_GH9O_3907_MONOMER.
- (Z)-but-2-ene-1,2,3-tricarboxylate ⇌ trans-2-methylaconitate in the intracellular. MNXR23552_i, no gene assigned.
- GMP(3-) + N(alpha)-acetyl-L-lysine methyl ester ⇌ N(epsilon)-(5'-guanylyl)-N(alpha)-acetyl-L-lysine methyl ester + H2O in the intracellular. MNXR63869_i (EC 3.9.1.-), encoded by MetaCyc_GH9O_2314_MONOMER.
- an N-acetyl-β-D-hexosaminide + H2O ⇌ an N-acetyl-β-D-hexosamine + A in the intracellular. MNXR61712_i (EC 3.2.1.52), encoded by MetaCyc_GH9O_2310_MONOMER.
- H2O + 5-chloro-4-hydroxy-2-oxopentanoate ⇌ 5-chloro-5-deoxy-D-ribonate in the intracellular. MNXR21669_i (EC 4.2.1.-), encoded by MetaCyc_GH9O_4839_MONOMER.
- H2O + an N-acetyl-D-galactosalaminyl-[glycoprotein] ⇌ Polysaccharide + N-acetyl-beta-D-galactosamine in the intracellular. MNXR62415_i (EC 3.2.1.52), encoded by MetaCyc_GH9O_2310_MONOMER.
- H2O + beta-D-GlcpNAc-(1->4)-beta-D-GlcpNAc-(1->4)-beta-D-GlcpNAc ⇌ N-acetyl-D-glucosamine + N,N'-diacetylchitobiose in the intracellular. MNXR62645_i (EC 3.2.1.52), encoded by MetaCyc_GH9O_2310_MONOMER.
- ADP + single-stranded DNA + phosphate ⇌ a supercoiled duplex DNA + ATP in the intracellular. MNXR63871_i, encoded by MetaCyc_GH9O_2681_MONOMER or MetaCyc_GH9O_4634_MONOMER or MetaCyc_GH9O_4901_MONOMER or MetaCyc_GH9O_5219_MONOMER.
- H(+) + N-acetyl-D-glucosamine 6-phosphate + ADP ⇌ N-acetyl-beta-D-glucosamine + ATP in the intracellular. MNXR20567_i (EC 2.7.1.59), encoded by MetaCyc_GH9O_2295_MONOMER.
- cleaved repressor LexA ⇌ repressor LexA in the intracellular. MNXR19906_i (EC 3.4.21.88), encoded by MetaCyc_GH9O_5209_MONOMER.
- H2O + 3-trans,5-cis-tetradecadienoyl-CoA ⇌ H(+) + CoA + 3-trans,5-cis-tetradecadienoate in the intracellular. MNXR63918_i (EC 3.1.2.-), encoded by MetaCyc_GH9O_3103_MONOMER.
- beta-D-ribopyranose ⇌ beta-D-ribose in the intracellular. D-ribose pyranase (EC 5.-.-.-, 5.4.99.-, 5.5.1.n1), encoded by MetaCyc_GH9O_4815_MONOMER.
- DNA combined with exogenous DNA to form a recombinational junction ⇌ resolution of recombinational junction formation of two intact strands in the intracellular. MNXR19655_i (EC 3.1.22.4), encoded by MetaCyc_GH9O_1264_MONOMER.
- a 23S rRNA pseudouridine746 ⇌ a 23S rRNA uridine746 in the intracellular. MNXR9194_i (EC 5.4.99.29), encoded by MetaCyc_GH9O_3365_MONOMER or MetaCyc_GH9O_5176_MONOMER.
- a 23S rRNA pseudouridine1911/1915/1917 ⇌ a 23S rRNA uridine1911/1915/1917 in the intracellular. MNXR21744_i (EC 5.4.99.23), encoded by MetaCyc_GH9O_3365_MONOMER or MetaCyc_GH9O_5176_MONOMER.
- trehalose-cis-keto-mono-mycolate + phosphate ⇌ 6-O-cis-keto-mycolyl-trehalose-6-phosphate + H2O in the intracellular. MNXR24435_i (EC 3.1.3.12), encoded by MetaCyc_GH9O_1227_MONOMER.
- a 23S rRNA pseudouridine2457 ⇌ a 23S rRNA uridine2457 in the intracellular. MNXR9197_i (EC 5.4.99.20), encoded by MetaCyc_GH9O_3365_MONOMER or MetaCyc_GH9O_5176_MONOMER.
- alpha,alpha'-trehalose 6-mycolate + phosphate ⇌ 6-O-mycolyl-trehalose-6-phosphate + H2O in the intracellular. MNXR24432_i (EC 3.1.3.12), encoded by MetaCyc_GH9O_1227_MONOMER.
- a 23S rRNA pseudouridine955/2504/2580 ⇌ a 23S rRNA uridine955/2504/2580 in the intracellular. MNXR21745_i (EC 5.4.99.24), encoded by MetaCyc_GH9O_2335_MONOMER or MetaCyc_GH9O_3365_MONOMER or MetaCyc_GH9O_5176_MONOMER.
- a 23S rRNA pseudouridine2604 ⇌ a uridine2604 in 23S rRNA in the intracellular. MNXR9198_i (EC 5.4.99.21), encoded by MetaCyc_GH9O_3365_MONOMER or MetaCyc_GH9O_5176_MONOMER.
- trehalose-trans-keto-mono-mycolate + phosphate ⇌ 6-O-trans-keto-mycolyl-trehalose-6-phosphate + H2O in the intracellular. MNXR24436_i (EC 3.1.3.12), encoded by MetaCyc_GH9O_1227_MONOMER.
- a pseudouridine2605 in 23S rRNA ⇌ a 23S rRNA uridine2605 in the intracellular. MNXR9199_i (EC 5.4.99.22), encoded by MetaCyc_GH9O_3365_MONOMER or MetaCyc_GH9O_5176_MONOMER.
- trehalose-cis-methoxy-mono-mycolate + phosphate ⇌ 6-O-cis-methoxy-mycolyl-trehalose-6-phosphate + H2O in the intracellular. MNXR24433_i (EC 3.1.3.12), encoded by MetaCyc_GH9O_1227_MONOMER.
- trehalose-trans-methoxy-mono-mycolate + phosphate ⇌ 6-O-trans-methoxy-mycolyl-trehalose-6-phosphate + H2O in the intracellular. MNXR24434_i (EC 3.1.3.12), encoded by MetaCyc_GH9O_1227_MONOMER.
- a phosphorylated isocitrate dehydrogenase + ADP ⇌ an isocitrate dehydrogenase + ATP in the intracellular. MNXR20632_i (EC 2.7.11.5), encoded by MetaCyc_GH9O_5168_MONOMER.
- (S)-4,5-dihydroxypentane-2,3-dione ⇌ (2S,4S)-2-methyl-2,4-dihydroxydihydrofuran-3-one in the intracellular. MNXR20792_i, no gene assigned.
- H2O + (2S,4S)-2-methyl-2,4-dihydroxydihydrofuran-3-one ⇌ (2S,4S)-2-methyl-2,3,3,4-tetrahydroxytetrahydrofuran in the intracellular. MNXR20794_i, no gene assigned.
- a cis-Δ3-decenoyl-[acp] ⇌ a trans-Δ2-decenoyl-[acp] in the intracellular. MNXR20037_i (EC 5.3.3.14), no gene assigned.
- 2-Hydroxy-2,4-pentadienoate ⇌ (3Z)-2-oxopent-3-enoate in the intracellular. MNXR63002_i, no gene assigned.
- H(+) + 3-isopropenyl-6-oxoheptanoate ⇌ 7-hydroxy-4-isopropenyl-7-methyloxepan-2-one in the intracellular. MNXR24096_i (EC 1.14.13.105), no gene assigned.
- CMP + H2O ⇌ cytidine + phosphate in the intracellular. RXN-14026, encoded by MetaCyc_GH9O_3066_MONOMER.
- 2-acylglycerol ⇌ a monoacylglycerol in the intracellular. MNXR63184_i, no gene assigned.
- H(+) + GMP(3-) + adenosylcobalamin 5'-phosphate ⇌ adenosylcobinamide-GDP + alpha-ribazole 5'-phosphate(2-) in the intracellular. MNXR11325_i (EC 2.7.8.26), encoded by MetaCyc_GH9O_1086_MONOMER.
- H2O + adenosylcobalamin 5'-phosphate ⇌ adenosylcobalamin + phosphate in the intracellular. MNXR9339_i (EC 3.1.3.73), encoded by MetaCyc_GH9O_2900_MONOMER.
- 2,3-diketogulonate ⇌ 2-carboxy-L-xylonolactone in the intracellular. MNXR22398_i, no gene assigned.
- H2O + 2-carboxy-L-xylonolactone ⇌ H(+) + 2-carboxy-L-threo-pentonate in the intracellular. MNXR22399_i, no gene assigned.
- H(+) + a purine diphosphate + adenosylcobinamide phosphate(1-) ⇌ a purine triphosphate + adenosylcobinamide in the intracellular. MNXR61609_i (EC 2.7.1.156), encoded by MetaCyc_GH9O_1085_MONOMER.
- cyclic- 3,4-O-oxalyl-L-threonate ⇌ cyclic-2,3-O-oxalyl-L-threonate in the intracellular. MNXR22400_i, no gene assigned.
- H2O + 2-deoxy-D-glucose 6-phosphate ⇌ phosphate + 2-deoxy-D-glucose in the intracellular. 2-Deoxy-D-glucose 6-phosphate phosphohydrolase (EC 3.1.3.68), encoded by MetaCyc_GH9O_2015_MONOMER.
- a 3' half-tRNA molecule with a hydroxyl on its 5' end ⇌ a ligated tRNA in the intracellular. MNXR24190_i (EC 6.5.1.-), encoded by MetaCyc_GH9O_238_MONOMER.
- ferric (2,3-dihydroxybenzoylserine)3 ⇌ ferric enterobactin + H2O in the intracellular. MNXR24355_i, encoded by MetaCyc_GH9O_2970_MONOMER.
- a tRNA pseudouridine13 ⇌ a tRNA uridine13 in the intracellular. MNXR9192_i (EC 5.4.99.27), encoded by MetaCyc_GH9O_3677_MONOMER.
- a tRNA pseudouridine32 ⇌ a tRNA uridine32 in the intracellular. MNXR9193_i (EC 5.4.99.28), encoded by MetaCyc_GH9O_3677_MONOMER.
- 3 H2O + enterobactin ⇌ 3 H(+) + 3 N-(2,3-dihydroxybenzoyl)-L-serinate in the intracellular. MNXR1900_i, encoded by MetaCyc_GH9O_2970_MONOMER.
- a tRNA pseudouridine55 ⇌ a tRNA uridine55 in the intracellular. MNXR9190_i (EC 5.4.99.25), encoded by MetaCyc_GH9O_3677_MONOMER.
- AMP + RNase II substrate with no poly-A tail ⇌ RNase II poly-A substrate mRNA in the intracellular. MNXR24324_i (EC 3.1.13.1), encoded by MetaCyc_GH9O_666_MONOMER or MetaCyc_GH9O_1550_MONOMER or MetaCyc_GH9O_1884_MONOMER or MetaCyc_GH9O_4188_MONOMER.
- a tRNA pseudouridine65 ⇌ a tRNA uridine65 in the intracellular. MNXR9191_i (EC 5.4.99.26), encoded by MetaCyc_GH9O_3677_MONOMER.
- (S)-4,5-dihydroxypentane-2,3-dione ⇌ (2R,4S)-2-methyl-2,4-dihydroxydihydrofuran-3-one in the intracellular. MNXR62124_i, no gene assigned.
- H2O + (2R,4S)-2-methyl-2,4-dihydroxydihydrofuran-3-one ⇌ (2R,4S)-2-methyltetrahydrofuran-2,3,3,4-tetrol in the intracellular. MNXR62125_i, no gene assigned.
- H(+) + ADP + a protein-L-tyrosine phosphate ⇌ ATP + a [protein]-L-tyrosine in the intracellular. MNXR19561_i (EC 2.7.10.1, 2.7.10.2), encoded by MetaCyc_GH9O_912_MONOMER.
- H2O + a protein-L-tyrosine phosphate ⇌ a [protein]-L-tyrosine + phosphate in the intracellular. MNXR20666_i (EC 3.1.3.48), encoded by MetaCyc_GH9O_911_MONOMER.
- H(+) + an aminated amine donor + vanillin ⇌ vanillylamine + a deaminated amine donor in the intracellular. MNXR63637_i (EC 2.6.1.-), encoded by MetaCyc_GH9O_2952_MONOMER.
- ATP + double-stranded DNA ⇌ a negatively supercoiled DNA + ADP + phosphate in the intracellular. MNXR61838_i (EC 5.99.1.3), encoded by MetaCyc_GH9O_714_MONOMER or MetaCyc_GH9O_4763_MONOMER.
- a negatively supercoiled DNA ⇌ a relaxed DNA in the intracellular. MNXR20040_i (EC 5.99.1.2), encoded by MetaCyc_GH9O_1529_MONOMER or MetaCyc_GH9O_2042_MONOMER or MetaCyc_GH9O_3954_MONOMER or MetaCyc_GH9O_3962_MONOMER or MetaCyc_GH9O_5336_MONOMER.
- 3-trans,5-cis-tetradecadienoyl-CoA ⇌ 2-trans,5-cis-tetradecadienoyl-CoA in the intracellular. MNXR63919_i, no gene assigned.
- H2O + 2-trans,5-cis-tetradecadienoyl-CoA ⇌ 3-hydroxy-5-cis-tetradecenoyl-CoA in the intracellular. MNXR24269_i, no gene assigned.
- H2O + peptidoglycan D-alanyl-DAP crosslink ⇌ peptidoglycan tetrapeptide, glycan chain 1 + peptidoglycan tetrapeptide, glycan chain 2 in the intracellular. MNXR49853_i (EC 3.4.-.-), encoded by MetaCyc_GH9O_849_MONOMER.
- H2O + 1,6-anhydro-N-acetyl-beta-muramate + ATP ⇌ H(+) + N-acetyl-beta-muramate 6-phosphate + ADP in the intracellular. ATP:1,6-anhydro-N-acetylmuramate 6-phosphotransferase (EC 2.7.1.170), encoded by MetaCyc_GH9O_1872_MONOMER.
- H2O + xylan ⇌ alpha-D-xylose in the intracellular. MNXR37949_i (EC 3.2.1.177), encoded by MetaCyc_GH9O_4640_MONOMER.
- glycine + L-tyrosine zwitterion + L-aspartate(1-) + L-lysinium(1+) + L-threonine zwitterion + L-isoleucine zwitterion + L-leucine zwitterion + L-valine zwitterion + L-argininium(1+) + L-asparagine zwitterion + glutamate(1-) + L-glutamine zwitterion + L-proline + L-histidine zwitterion + L-alanine zwitterion + L-serine + L-cysteine zwitterion + L-methionine zwitterion + L-phenylalanine + L-tryptophan zwitterion + AMP + GMP(3-) + CMP + UMP(2-) + dAMP + dGMP(2-) + dCMP(2-) + dTMP + glycogen + ATP → ADP + phosphate + biomass in the biomass. BIOMASS_REACTION, no gene assigned.
- aryl sulfate + phenol ⇌ aryl sulfate + phenol in the intracellular. Arylsulfate:phenol sulfotransferase (EC 2.8.2.22), encoded by MetaCyc_GH9O_3975_MONOMER.
- ATP + long chain polyphosphate ⇌ long chain polyphosphate + ADP in the intracellular. MNXR20651_i (EC 2.7.4.1), encoded by MetaCyc_GH9O_441_MONOMER.
- H2O + long chain polyphosphate ⇌ long chain polyphosphate + phosphate in the intracellular. MNXR20341_i (EC 3.6.1.11), encoded by MetaCyc_GH9O_440_MONOMER.
- polypeptide ⇌ 2 polypeptide in the intracellular. MNXR19827_i (EC 3.4.11.-, 3.4.11.2, 3.4.21.-), encoded by MetaCyc_GH9O_266_MONOMER or MetaCyc_GH9O_4163_MONOMER or MetaCyc_GH9O_4165_MONOMER or MetaCyc_GH9O_2499_MONOMER.